Miscellaneous in Escherichia coli 88 0221
Subsystem of AGORA2 Escherichia coli 88 0221, a genome-scale metabolic model of Escherichia coli 88 0221, version 2.01. It holds 16 reactions and 27 genes.

reaction | equation | compartment | EC | gene rule | PMID
AAPAT: ADP:alpha-D-aldose-1-phosphate adenylyltransferase | ADP + beta-L-Aldose 1-phosphate ⇌ ADP-aldose + phosphate | cytosol | - | WP_001090366.1 | -
AMDH: Amide hydrolase | Amide + H2O ⇌ R total + Ammonium | cytosol | - | WP_001301638.1 or BD07_RS01295 | -
CSDPGS: cyclic 2,3-diphosphoglycerate synthase | 2,3-bisphosphonato-D-glycerate(5-) + ATP + H+ ⇌ ADP + Cyclic 2,3-bisphospho-D-glycerate + phosphate | cytosol | - | WP_001219242.1 or BD07_RS07410 | -
GLYALDPP: D-Glyceraldehyde 3-phosphate phosphatase | L-arginine + Glyceraldehyde 3-phosphate ⇌ H+ + L-N2-(2-Carboxyethyl)arginine + phosphate | cytosol | - | BD07_RS05220 or WP_000357265.1 | -
H2CO3D: Carboxylic Acid Dissociation | CO2 + H2O ⇌ H+ + Bicarbonate | cytosol | 4.2.1.1 | (BD07_RS20745 or WP_000658652.1 or BD07_RS21980) or WP_000651595.1 | -
HMR_9492: Peptidylproline Cis-Trans-Isomerase | Peptidylproline-(Omega=0) ⇌ Peptidylproline-(Omega=180) | cytosol | 5.2.1.8 | WP_000861334.1 | -
HMR_9522: Aminoacyl-tRNA Aminoacylhydrolase | N-Substituted-Aminoacyl-tRNA + H2O → N-Substituted-Amino-Acid + tRNA | cytosol | 3.1.1.29 | BD07_RS01970 | -
HMR_9549: S-Adenosyl-L-Methionine:2- (3-Carboxy-3-Aminopropyl)-L-Histidine Methyltransferase | Peptide-2-[3-Carboxy-3-(Methylammonio)Propyl]-L-Histidine + S-Adenosyl-L-homocysteine + H+ ⇌ Peptide-2-(3-Carboxy-3-Aminopropyl)-L-Histidine + S-Adenosyl-L-methionine | cytosol | 2.1.1.98 | WP_000068725.1 | -
OHNADOR: alcohol:NAD+ oxidoreductase | 2-Hydroxymethylnaphthalene + NAD+ ⇌ 2-Naphthaldehyde + H+ + NADH | cytosol | - | BD07_RS23145 or BD07_RS20805 or BD07_RS03250 or BD07_RS14290 or BD07_RS15580 | -
OHOR: alcohol:NAD+ oxidoreductase | 1-Hydroxymethylnaphthalene + NAD+ ⇌ 1-Naphthaldehyde + H+ + NADH | cytosol | - | BD07_RS14290 or BD07_RS15580 or BD07_RS23145 or BD07_RS20805 or BD07_RS03250 | -
OPMEPH: Orthophosphoric-monoester phosphohydrolase (alkaline optimum) | H2O + Phosphate monoester ⇌ H+ + alcohol + phosphate | cytosol | - | WP_000985542.1 or WP_000114286.1 | -
PDT: NAD+:peptide-diphthamide N-(ADP-D-ribosyl)transferase | NAD+ + Peptide diphthamide ⇌ H+ + Nicotinamide + Peptide N-(ADP-D-ribosyl)diphthamide | cytosol | - | WP_000477811.1 or BD07_RS22675 | -
POHNADOR: primary_alcohol:NAD+ oxidoreductase | Primary alcohol + NAD+ ⇌ Aldehyde + H+ + NADH | cytosol | - | BD07_RS03250 or BD07_RS20805 or BD07_RS23145 or BD07_RS15580 or BD07_RS14290 | -
PPH: [Acetyl-CoA carboxylase] phosphate phosphohydrolase | [Acetyl-CoA carboxylase] phosphate + H2O ⇌ [Acetyl-CoA carboxylase] + H+ + phosphate | cytosol | - | WP_000482901.1 | -
PRDX: Peroxidase (Multiple Substrates) | Hydrogen peroxide + methanol → formaldehyde + 2 H2O | cytosol | 1.11.1.21, 1.11.1.6, 1.11.1.7 | (WP_000488340.1 or BD07_RS12960 or BD07_RS01365) or BD07_RS01365 | -
SOHOR: Secondary_alcohol:NAD+ oxidoreductase | Secondary alcohol + NAD+ ⇌ H+ + Ketone + NADH | cytosol | - | BD07_RS15580 or BD07_RS14290 or BD07_RS03250 or BD07_RS23145 or BD07_RS20805 | -